One subsystem of bsubtilis (hollowjellyfish0405/GEM-Analysis-gapseq-AlphaGEM-Zebrafish), a genome-scale metabolic model of an organism or community that the file does not name: 41 reactions and 6 genes.

reaction | equation | compartment | EC | gene rule | PMID
Succinyl-CoA:acetyl-CoA C-acyltransferase | CoA + 3-Oxoadipyl-CoA => Acetyl-CoA + Succinyl-CoA | cytosol | 2.3.1.9, 2.3.1.16 | (sp_O32177_O32177 and sp_P45855_P45855) or sp_O07618_O07618 | -
acetyl-CoA:propanoyl-CoA 2-C-acetyltransferase | Acetyl-CoA + Propionyl-CoA <=> CoA + 2-Methylacetoacetyl-CoA | cytosol | 2.3.1.9, 2.3.1.16 | (sp_O32177_O32177 and sp_P45855_P45855) or sp_O07618_O07618 | -
butanoyl-CoA:acetyl-CoA C-butanoyltransferase | Acetyl-CoA + Butyryl-CoA <=> CoA + 3-Oxohexanoyl-CoA | cytosol | 2.3.1.9, 2.3.1.16 | (sp_O32177_O32177 and sp_P45855_P45855) or sp_O07618_O07618 | -
Octanoyl-CoA:acetyl-CoA C-acyltransferase | Acetyl-CoA + Octanoyl-CoA <=> CoA + 3-Oxodecanoyl-CoA | cytosol | 2.3.1.9, 2.3.1.16 | (sp_O32177_O32177 and sp_P45855_P45855) or sp_O07618_O07618 | -
myristoyl-CoA:acetylCoA C-myristoyltransferase | Acetyl-CoA + Myristoyl-CoA <=> CoA + 3-Oxopalmitoyl-CoA | cytosol | 2.3.1.9, 2.3.1.16 | (sp_O32177_O32177 and sp_P45855_P45855) or sp_O07618_O07618 | -
Decanoyl-CoA:acetyl-CoA C-acyltransferase | Acetyl-CoA + Decanoyl-CoA <=> CoA + 3-Oxododecanoyl-CoA | cytosol | 2.3.1.9, 2.3.1.16 | (sp_O32177_O32177 and sp_P45855_P45855) or sp_O07618_O07618 | -
Hexanoyl-CoA:acetyl-CoA C-acyltransferase | Acetyl-CoA + Hexanoyl-CoA <=> CoA + 3-Oxooctanoyl-CoA | cytosol | 2.3.1.9, 2.3.1.16 | (sp_O32177_O32177 and sp_P45855_P45855) or sp_O07618_O07618 | -
rxn03796 | CoA + Benzoyl acetyl-CoA <=> H+ + Acetyl-CoA + Benzoyl-CoA | cytosol | 2.3.1.9, 2.3.1.16 | (sp_O32177_O32177 and sp_P45855_P45855) or sp_O07618_O07618 | -
Acyl-CoA:acetyl-CoA C-acyltransferase | Acetyl-CoA + Acyl-CoA <=> CoA + 3-Oxoacyl-CoA | cytosol | 2.3.1.9, 2.3.1.16 | (sp_O32177_O32177 and sp_P45855_P45855) or sp_O07618_O07618 | -
Lauroyl-CoA:acetyl-CoA C-acyltransferase | Acetyl-CoA + Lauroyl-CoA <=> CoA + 3-Oxotetradecanoyl-CoA | cytosol | 2.3.1.9, 2.3.1.16 | (sp_O32177_O32177 and sp_P45855_P45855) or sp_O07618_O07618 | -
rxn07681 | Acetyl-CoA + OPC6-CoA <=> CoA + 3-Oxo-OPC8-CoA | cytosol | 2.3.1.9, 2.3.1.16 | (sp_O32177_O32177 and sp_P45855_P45855) or sp_O07618_O07618 | -
rxn07685 | Acetyl-CoA + OPC4-CoA <=> CoA + 3-Oxo-OPC6-CoA | cytosol | 2.3.1.9, 2.3.1.16 | (sp_O32177_O32177 and sp_P45855_P45855) or sp_O07618_O07618 | -
rxn07689 | Acetyl-CoA + (+)-7-Isojasmonic acid CoA <=> CoA + 3-Oxo-OPC4-CoA | cytosol | 2.3.1.9, 2.3.1.16 | (sp_O32177_O32177 and sp_P45855_P45855) or sp_O07618_O07618 | -
rxn07727 | Acetyl-CoA + (4Z,7Z,10Z,13Z,16Z,19Z)-Docosahexaenoyl-CoA <=> CoA + (6Z,9Z,12Z,15Z,18Z,21Z)-3-Oxotetracosahexa-6,9,12,15,18,21-enoyl-CoA | cytosol | 2.3.1.9, 2.3.1.16 | (sp_O32177_O32177 and sp_P45855_P45855) or sp_O07618_O07618 | -
rxn07743 | Acetyl-CoA + (4Z,7Z,10Z,13Z,16Z)-Docosapentaenoyl-CoA <=> CoA + (6Z,9Z,12Z,15Z,18Z)-3-Oxotetracosapenta-6,9,12,15,18-enoyl-CoA | cytosol | 2.3.1.9, 2.3.1.16 | (sp_O32177_O32177 and sp_P45855_P45855) or sp_O07618_O07618 | -
7-methyl-3-oxo-6-octenoyl-CoA:acetyl-CoA C-acyltransferase | CoA + 7-Methyl-3-oxo-6-octenoyl-CoA <=> Acetyl-CoA + 5-Methylhex-4-enoyl-CoA | cytosol | 2.3.1.9, 2.3.1.16 | (sp_O32177_O32177 and sp_P45855_P45855) or sp_O07618_O07618 | -
3-methylcrotonyl-CoA:acetyl-CoA C-acyltransferase | CoA + 5-Methyl-3-oxo-4-hexenoyl-CoA <=> H+ + Acetyl-CoA + Dimethylacryloyl-CoA | cytosol | 2.3.1.9, 2.3.1.16 | (sp_O32177_O32177 and sp_P45855_P45855) or sp_O07618_O07618 | -
3-Hydroxyisopentyl-CoA hydro-lyase | 3-Hydroxyisovaleryl-CoA <=> H2O + H+ + Dimethylacryloyl-CoA | cytosol | 4.2.1.17 | sp_P94549_P94549 | -
3-Hydroxypropionyl-CoA hydro-lyase | 3-Hydroxypropanoyl-CoA <=> H2O + Acrylyl-CoA | cytosol | 4.2.1.17 | sp_P94549_P94549 or sp_O34893_O34893 | -
(S)-3-Hydroxydodecanoyl-CoA hydro-lyase | (S)-3-Hydroxydodecanoyl-CoA <=> H2O + (2E)-Dodecenoyl-CoA | cytosol | 4.2.1.74 | sp_O07533_O07533 or sp_P94549_P94549 or sp_O34893_O34893 | -
(2S,3S)-3-Hydroxy-2-methylbutanoyl-CoA hydro-liase | 2-methyl-3-hydroxy-butyryl-CoA <=> H2O + Tiglyl-CoA | cytosol | 4.2.1.17 | sp_P94549_P94549 | -
Enoyl-CoA-hydratase-1 | H2O + H+ + Tiglyl-CoA <=> 3-Hydroxy-2-methyl-butyryl-CoA | cytosol | 4.2.1.17 | sp_P94549_P94549 | -
(S)-3-Hydroxyisobutyryl-CoA hydro-lyase | H2O + Methacrylyl-CoA <=> (S)-3-Hydroxyisobutyryl-CoA | cytosol | 4.2.1.17 | sp_P94549_P94549 | -
(S)-3-Hydroxyhexadecanoyl-CoA hydro-lyase | (S)-3-Hydroxyhexadecanoyl-CoA <=> H2O + (2E)-Hexadecenoyl-CoA | cytosol | 4.2.1.74 | sp_O07533_O07533 or sp_P94549_P94549 or sp_O34893_O34893 | -
(S)-3-Hydroxytetradecanoyl-CoA hydro-lyase | (S)-3-Hydroxytetradecanoyl-CoA <=> H2O + (2E)-Tetradecenoyl-CoA | cytosol | 4.2.1.74 | sp_O07533_O07533 or sp_P94549_P94549 or sp_O34893_O34893 | -
(S)-Hydroxydecanoyl-CoA hydro-lyase | (S)-Hydroxydecanoyl-CoA <=> H2O + (2E)-Decenoyl-CoA | cytosol | 4.2.1.74 | sp_O07533_O07533 or sp_P94549_P94549 or sp_O34893_O34893 | -
(S)-Hydroxyoctanoyl-CoA hydro-lyase | (S)-Hydroxyoctanoyl-CoA <=> H2O + (2E)-Octenoyl-CoA | cytosol | 4.2.1.74 | sp_O07533_O07533 or sp_P94549_P94549 or sp_O34893_O34893 | -
(S)-Hydroxyhexanoyl-CoA hydro-lyase | (S)-Hydroxyhexanoyl-CoA <=> H2O + (2E)-Hexenoyl-CoA | cytosol | 4.2.1.74 | sp_O07533_O07533 or sp_P94549_P94549 or sp_O34893_O34893 | -
acetyl-CoA C-acyltransferase, putative / 3-ketoacyl-CoA thiolase, putative | CoA + 3alpha,7alpha-Dihydroxy-5beta-24-oxocholestanoyl-CoA => Propionyl-CoA + Chenodeoxyglycocholoyl-CoA | cytosol | 2.3.1.9, 2.3.1.16 | (sp_O32177_O32177 and sp_P45855_P45855) or sp_O07618_O07618 | -
cis-2-Methyl-5-isopropylhexa-2,5-dienoyl-CoA hydro-lyase | H2O + cis-2-Methyl-5-isopropylhexa-2,5-dienoyl-CoA <=> 3-Hydroxy-2,6-dimethyl-5-methylene-heptanoyl-CoA | cytosol | 4.2.1.17 | sp_P94549_P94549 | -
trans-2-Methyl-5-isopropylhexa-2,5-dienoyl-CoA hydro-lyase | H2O + trans-2-Methyl-5-isopropylhexa-2,5-dienoyl-CoA <=> 3-Hydroxy-2,6-dimethyl-5-methylene-heptanoyl-CoA | cytosol | 4.2.1.17 | sp_P94549_P94549 | -
(3S)-3-hydroxyacyl-CoA hydro-lyase | H2O + 5-Carboxy-2-pentenoyl-CoA <=> H+ + (3S)-3-Hydroxyadipyl-CoA | cytosol | 4.2.1.17 | sp_P94549_P94549 | -
(3S)-3-Hydroxyacyl-CoA hydro-lyase | (S)-3-Hydroxyacyl-CoA <=> H2O + trans-2-Enoyl-CoA | cytosol | 4.2.1.74 | sp_O07533_O07533 or sp_P94549_P94549 or sp_O34893_O34893 | -
(3R)-3-Hydroxyacyl-CoA hydro-lyase | (R)-3-Hydroxyacyl-CoA <=> H2O + cis-2,3-Dehydroacyl-CoA | cytosol | 4.2.1.17 | sp_P94549_P94549 | -
rxn07679 | 3-Hydroxy-OPC8-CoA <=> H2O + trans-2-Enoyl-OPC8-CoA | cytosol | 4.2.1.74 | sp_O07533_O07533 or sp_P94549_P94549 or sp_O34893_O34893 | -
rxn07683 | 3-Hydroxy-OPC6-CoA <=> H2O + trans-2-Enoyl-OPC6-CoA | cytosol | 4.2.1.74 | sp_O07533_O07533 or sp_P94549_P94549 or sp_O34893_O34893 | -
rxn07687 | 3-Hydroxy-OPC4-CoA <=> H2O + trans-2-Enoyl-OPC4-CoA | cytosol | 4.2.1.74 | sp_O07533_O07533 or sp_P94549_P94549 or sp_O34893_O34893 | -
3-hydroxy-5-methylhex-4-enoyl-CoA hydro-lyase | H2O + (2E)-5-Methylhexa-2,4-dienoyl-CoA <=> 3-Hydroxy-5-methylhex-4-enoyl-CoA | cytosol | 4.2.1.17 | sp_P94549_P94549 | -
3-hydroxyacyl-CoA dehydratase (3-hydroxyoctadecanoyl-CoA) | (S)-3-Hydroxyoctadecanoyl-CoA <=> H2O + (2E)-Octadecenoyl-CoA | cytosol | 4.2.1.17 | sp_P94549_P94549 | -
3-ketoacyl-CoA thiolase | CoA + 3-Oxostearoyl-CoA => H+ + Acetyl-CoA + Palmitoyl-CoA | cytosol | 2.3.1.9, 2.3.1.16 | (sp_O32177_O32177 and sp_P45855_P45855) or sp_O07618_O07618 | -
Enoyl-CoA hydratase | H2O + H+ + Methacrylyl-CoA <=> 3-Hydroxyisobutyryl-CoA | cytosol | 4.2.1.17 | sp_P94549_P94549 | -

Subsystem: (4Z,7Z,10Z,13Z,16Z)-docosapentaenoate biosynthesis (6-desaturase)